One subsystem of Path2Models BMID000000142352, a genome-scale metabolic model of Pseudomonas sp. UW4: 1 reaction and 4 genes.
The model assigns no subsystems; reactions are grouped by the KEGG pathway of their KEGG reaction, so a group may be only a fragment of its pathway. Arrows are two-way because the pipeline did not curate directions.

reaction | equation | compartment | EC | gene rule | PMID
Acetyl-CoA:carbon-dioxide ligase (ADP-forming) | H(+) + malonyl-CoA(5-) + ADP + phosphate <=> acetyl-CoA(4-) + ATP + bicarbonate | intracellular | 6.4.1.2 | PputUW4_00552 or PputUW4_00553 or PputUW4_01104 or PputUW4_03441 | -

Genes: PputUW4_00552, PputUW4_00553, PputUW4_01104, PputUW4_03441

Subsystem: Aflatoxin biosynthesis